One subsystem of AGORA2 Bacillus nov ERR2221302, a genome-scale metabolic model of Bacillus nov ERR2221302, version 2.01: 4 reactions and 4 genes.

1. GTP Cyclohydrolase I, EC 3.5.4.16
   GTP + H2O => 7,8-dihydroneopterin 3-triphosphate(4-) + Formate + H+  (cytosol)
   Genes: ERR2221302.contigs.RAST.CDS.4891
   Rhea 17476; KEGG R00424; MetaNetX MNXR100453

2. Tetrahydrobiopterin-4A-Carbinolamine Dehydratase
   4a-hydroxytetrahydrobiopterin => 6,7-dihydrobiopterin + H2O  (cytosol)
   Genes: ERR2221302.contigs.RAST.CDS.3609
   MetaNetX MNXR104802

3. 6, 7-Dihydropteridine Reductase, EC 1.5.1.34
   6,7-dihydrobiopterin + H+ + NADH => NAD+ + 5,6,7,8-tetrahydrobiopterin  (cytosol)
   Genes: ERR2221302.contigs.RAST.CDS.6643 or ERR2221302.contigs.RAST.CDS.5924
   MetaNetX MNXR97436

4. NADPH:6, 7-Dihydropteridine Oxidoreductase Ec:1.5.1.34
   6,7-dihydrobiopterin + H+ + NADPH => NADP+ + 5,6,7,8-tetrahydrobiopterin  (cytosol)
   Genes: ERR2221302.contigs.RAST.CDS.6643 or ERR2221302.contigs.RAST.CDS.5924
   MetaNetX MNXR105334

Subsystem: Tetrahydrobiopterin metabolism